Folate transport and metabolism - Janthinobacterium sp. Marseille
KEGG pathway mms04981
Organism: Janthinobacterium sp. Marseille (Prokaryotes > Bacteria > Betaproteobacteria > Janthinobacterium)
Projected from a reference pathway through KEGG orthologs, so not all of it need apply to this organism.
Only part of this genome's gene assignments is listed here.
Class: Organismal Systems > Digestive system

Genes
- folA (mma_1192): dihydrofolate reductase [K00287; EC 1.5.1.3]
- metH (mma_0149): 5-methyltetrahydrofolate--homocysteine methyltransferase [K00548; EC 2.1.1.13]
- thyA (mma_1193): thymidylate synthase [K00560; EC 2.1.1.45]
- glyA (mma_2443): glycine hydroxymethyltransferase [K00600; EC 2.1.2.1]
- mma_3192: 5-formyltetrahydrofolate cyclo-ligase [K01934; EC 6.3.3.2]
